AGORA2 Helicobacter pylori Hp P 13b: Fatty acid synthesis
Organism: Helicobacter pylori Hp P 13b
99 reactions and 6 genes.
Reactions are grouped by the subsystem they have in other AGORA2 strains.

reaction | equation | compartment | EC | gene rule | PMID
3OAS2M3: 2-methylpropionyl-ACPmalonyl-[acyl-carrier-protein] C-acyltransferase (decarboxylating) | 2-methylpropionyl-ACP,isobutyryl-ACP + H+ + Malonyl-[acyl-carrier protein] -> 4-methyl-3-oxo-pentanoyl-ACP + acyl carrier protein + CO2 | cytoplasm | 2.3.1.41 | AYS36_RS01405 and AYS36_RS03845 | -
3OAR4M5: 4-methyl-3-oxo-pentanoyl-ACPNADP+ oxidoreductase | 4-methyl-3-oxo-pentanoyl-ACP + H+ + NADPH <-> 4-methyl-3-hydroxy-pentanoyl-ACP + NADP+ | cytoplasm | 1.1.1.100 | AYS36_RS02560 or AYS36_RS03855 | -
3OAS3M4: 3-methylbutanoyl-ACPmalonyl-[acyl-carrier-protein] C-acyltransferase (decarboxylating) | 3-methylbutanoyl-ACP,isovaleryl-ACP + H+ + Malonyl-[acyl-carrier protein] -> 5-methyl-3-oxo-hexanoyl-ACP + acyl carrier protein + CO2 | cytoplasm | 2.3.1.41 | AYS36_RS03845 and AYS36_RS01405 | -
3OAR5M6: 5-methyl-3-oxo-hexanoyl-ACPNADP+ oxidoreductase | 5-methyl-3-oxo-hexanoyl-ACP + H+ + NADPH <-> 5-methyl-3-hydroxy-hexanoyl-ACP + NADP+ | cytoplasm | 1.1.1.100 | AYS36_RS02560 or AYS36_RS03855 | -
3HAD5M6: 5-methyl-3-hydroxy-hexanoyl-ACP hydro-lyase | 5-methyl-3-hydroxy-hexanoyl-ACP -> 5-methyl-trans-hex-2-enoyl-ACP + H2O | cytoplasm | 4.2.1.59 | - | -
EAR5M6x: 5-methyl-trans-hex-2-enoyl-ACPNAD+ oxidoreductase (A-specific) | 5-methyl-trans-hex-2-enoyl-ACP + H+ + NADH -> 5-methyl-hexanoyl-ACP + NAD+ | cytoplasm | 1.3.1.9 | AYS36_RS01370 | -
3OAS5M6: 5-methyl-hexanoyl-ACPmalonyl-[acyl-carrier-protein] C-acyltransferase (decarboxylating) | 5-methyl-hexanoyl-ACP + H+ + Malonyl-[acyl-carrier protein] -> 7-methyl-3-oxo-octanoyl-ACP + acyl carrier protein + CO2 | cytoplasm | 2.3.1.41 | AYS36_RS01405 and AYS36_RS03845 | -
3OAR7M8: 7-methyl-3-oxo-octanoyl-ACPNADP+ oxidoreductase | 7-methyl-3-oxo-octanoyl-ACP + H+ + NADPH <-> 7-methyl-3-hydroxy-octanoyl-ACP + NADP+ | cytoplasm | 1.1.1.100 | AYS36_RS02560 or AYS36_RS03855 | -
3HAD7M8: 7-methyl-3-hydroxy-octanoyl-ACP hydro-lyase | 7-methyl-3-hydroxy-octanoyl-ACP -> 7-methyl-trans-oct-2-enoyl-ACP + H2O | cytoplasm | 4.2.1.59 | - | -
EAR7M8x: 7-methyl-trans-oct-2-enoyl-ACPNAD+ oxidoreductase (A-specific) | 7-methyl-trans-oct-2-enoyl-ACP + H+ + NADH -> 7-methyl-octanoyl-ACP + NAD+ | cytoplasm | 1.3.1.9 | AYS36_RS01370 | -
3OAS7M8: 7-methyl-octanoyl-ACPmalonyl-[acyl-carrier-protein] C-acyltransferase (decarboxylating) | 7-methyl-octanoyl-ACP + H+ + Malonyl-[acyl-carrier protein] -> 9-methyl-3-oxo-decanoyl-ACP + acyl carrier protein + CO2 | cytoplasm | 2.3.1.41 | AYS36_RS03845 and AYS36_RS01405 | -
3OAR9M10: 9-methyl-3-oxo-decanoyl-ACPNADP+ oxidoreductase | 9-methyl-3-oxo-decanoyl-ACP + H+ + NADPH <-> 9-methyl-3-hydroxy-decanoyl-ACP + NADP+ | cytoplasm | 1.1.1.100 | AYS36_RS03855 or AYS36_RS02560 | -
3HAD9M10: 9-methyl-3-hydroxy-decanoyl-ACP hydro-lyase | 9-methyl-3-hydroxy-decanoyl-ACP -> 9-methyl-trans-dec-2-enoyl-ACP + H2O | cytoplasm | 4.2.1.59 | - | -
EAR9M10x: 9-methyl-trans-dec-2-enoyl-ACPNAD+ oxidoreductase (A-specific) | 9-methyl-trans-dec-2-enoyl-ACP + H+ + NADH -> 9-methyl-decanoyl-ACP + NAD+ | cytoplasm | 1.3.1.9 | AYS36_RS01370 | -
3OAS9M10: 9-methyl-decanoyl-ACPmalonyl-[acyl-carrier-protein] C-acyltransferase (decarboxylating) | 9-methyl-decanoyl-ACP + H+ + Malonyl-[acyl-carrier protein] -> 11-methyl-3-oxo-dodecanoyl-ACP + acyl carrier protein + CO2 | cytoplasm | 2.3.1.41 | AYS36_RS01405 and AYS36_RS03845 | -
3OAR11M12: 11-methyl-3-oxo-dodecanoyl-ACPNADP+ oxidoreductase | 11-methyl-3-oxo-dodecanoyl-ACP + H+ + NADPH <-> 11-methyl-3-hydroxy-dodecanoyl-ACP + NADP+ | cytoplasm | 1.1.1.100 | AYS36_RS03855 or AYS36_RS02560 | -
3HAD11M12: 11-methyl-3-hydroxy-dodecanoyl-ACP hydro-lyase | 11-methyl-3-hydroxy-dodecanoyl-ACP -> 11-methyl-trans-dodec-2-enoyl-ACP + H2O | cytoplasm | 4.2.1.59 | - | -
EAR11M12x: 11-methyl-trans-dodec-2-enoyl-ACPNAD+ oxidoreductase (A-specific) | 11-methyl-trans-dodec-2-enoyl-ACP + H+ + NADH -> 11-methyl-dodecanoyl-ACP + NAD+ | cytoplasm | 1.3.1.9 | AYS36_RS01370 | -
3OAS11M12: 11-methyl-dodecanoyl-ACPmalonyl-[acyl-carrier-protein] C-acyltransferase (decarboxylating) | 11-methyl-dodecanoyl-ACP + H+ + Malonyl-[acyl-carrier protein] -> 13-methyl-3-oxo-tetra-decanoyl-ACP + acyl carrier protein + CO2 | cytoplasm | 2.3.1.41 | AYS36_RS03845 and AYS36_RS01405 | -
3OAR13M14: 13-methyl-3-oxo-tetra-decanoyl-ACPNADP+ oxidoreductase | 13-methyl-3-oxo-tetra-decanoyl-ACP + H+ + NADPH <-> 13-methyl-3-hydroxy-tetra-decanoyl-ACP + NADP+ | cytoplasm | 1.1.1.100 | AYS36_RS03855 or AYS36_RS02560 | -
3HAD13M14: 13-methyl-3-hydroxy-tetra-decanoyl-ACP hydro-lyase | 13-methyl-3-hydroxy-tetra-decanoyl-ACP -> 13-methyl-trans-tetra-dec-2-enoyl-ACP + H2O | cytoplasm | 4.2.1.59 | - | -
EAR13M14x: 13-methyl-trans-tetra-dec-2-enoyl-ACPNAD+ oxidoreductase (A-specific) | 13-methyl-trans-tetra-dec-2-enoyl-ACP + H+ + NADH -> 13-methyl-tetra-decanoyl-ACP + NAD+ | cytoplasm | 1.3.1.9 | AYS36_RS01370 | -
3OAS13M14: 13-methyl-tetra-decanoyl-ACPmalonyl-[acyl-carrier-protein] C-acyltransferase (decarboxylating) | 13-methyl-tetra-decanoyl-ACP + H+ + Malonyl-[acyl-carrier protein] -> 15-methyl-3-oxo-hexa-decanoyl-ACP + acyl carrier protein + CO2 | cytoplasm | 2.3.1.41 | AYS36_RS03845 and AYS36_RS01405 | -
3OAR15M16: 15-methyl-3-oxo-hexa-decanoyl-ACPNADP+ oxidoreductase | 15-methyl-3-oxo-hexa-decanoyl-ACP + H+ + NADPH <-> 15-methyl-3-hydroxy-hexa-decanoyl-ACP + NADP+ | cytoplasm | 1.1.1.100 | AYS36_RS03855 or AYS36_RS02560 | -
3HAD15M16: 15-methyl-3-hydroxy-hexa-decanoyl-ACP hydro-lyase | 15-methyl-3-hydroxy-hexa-decanoyl-ACP -> 15-methyl-trans-hexa-dec-2-enoyl-ACP + H2O | cytoplasm | 4.2.1.59 | - | -
EAR15M16x: 15-methyl-trans-hexa-dec-2-enoyl-ACPNAD+ oxidoreductase (A-specific) | 15-methyl-trans-hexa-dec-2-enoyl-ACP + H+ + NADH -> 15-methyl-hexa-decanoyl-ACP + NAD+ | cytoplasm | 1.3.1.9 | AYS36_RS01370 | -
3OAS4M3O6: 4-methyl-3-oxo-hexanoyl-ACPmalonyl-[acyl-carrier-protein] C-acyltransferase (decarboxylating) | 2-methylbutanoyl-ACP,2-methylbutyryl-ACP + H+ + Malonyl-[acyl-carrier protein] -> 4-methyl-3-oxo-hexanoyl-ACP + acyl carrier protein + CO2 | cytoplasm | 2.3.1.41 | AYS36_RS03845 and AYS36_RS01405 | -
3OAR4M6: 4-methyl-3-oxo-hexanoyl-ACPNADP+ oxidoreductase | 4-methyl-3-oxo-hexanoyl-ACP + H+ + NADPH <-> 4-methyl-3-hydroxy-hexanoyl-ACP + NADP+ | cytoplasm | 1.1.1.100 | AYS36_RS02560 or AYS36_RS03855 | -
3HAD4M6: 4-methyl-3-hydroxy-hexanoyl-ACP hydro-lyase | 4-methyl-3-hydroxy-hexanoyl-ACP -> 4-methyl-trans-hex-2-enoyl-ACP + H2O | cytoplasm | 4.2.1.59 | - | -
EAR4M6x: 4-methyl-trans-hex-2-enoyl-ACPNAD+ oxidoreductase (A-specific) | 4-methyl-trans-hex-2-enoyl-ACP + H+ + NADH -> 4-methyl-hexanoyl-ACP + NAD+ | cytoplasm | 1.3.1.9 | AYS36_RS01370 | -
3OAS4M6: 4-methyl-hexanoyl-ACPmalonyl-[acyl-carrier-protein] C-acyltransferase (decarboxylating) | 4-methyl-hexanoyl-ACP + H+ + Malonyl-[acyl-carrier protein] -> 6-methyl-3-oxo-octanoyl-ACP + acyl carrier protein + CO2 | cytoplasm | 2.3.1.41 | AYS36_RS03845 and AYS36_RS01405 | -
3OAR6M8: 6-methyl-3-oxo-octanoyl-ACPNADP+ oxidoreductase | 6-methyl-3-oxo-octanoyl-ACP + H+ + NADPH <-> 6-methyl-3-hydroxy-octanoyl-ACP + NADP+ | cytoplasm | 1.1.1.100 | AYS36_RS02560 or AYS36_RS03855 | -
3HAD6M8: 6-methyl-3-hydroxy-octanoyl-ACP hydro-lyase | 6-methyl-3-hydroxy-octanoyl-ACP -> 6-methyl-trans-oct-2-enoyl-ACP + H2O | cytoplasm | 4.2.1.59 | - | -
EAR6M8x: 6-methyl-trans-oct-2-enoyl-ACPNAD+ oxidoreductase (A-specific) | 6-methyl-trans-oct-2-enoyl-ACP + H+ + NADH -> 6-methyl-octanoyl-ACP + NAD+ | cytoplasm | 1.3.1.9 | AYS36_RS01370 | -
3OAS6M8: 6-methyl-octanoyl-ACPmalonyl-[acyl-carrier-protein] C-acyltransferase (decarboxylating) | 6-methyl-octanoyl-ACP + H+ + Malonyl-[acyl-carrier protein] -> 8-methyl-3-oxo-decanoyl-ACP + acyl carrier protein + CO2 | cytoplasm | 2.3.1.41 | AYS36_RS01405 and AYS36_RS03845 | -
3OAR8M10: 8-methyl-3-oxo-decanoyl-ACPNADP+ oxidoreductase | 8-methyl-3-oxo-decanoyl-ACP + H+ + NADPH <-> 8-methyl-3-hydroxy-decanoyl-ACP + NADP+ | cytoplasm | 1.1.1.100 | AYS36_RS03855 or AYS36_RS02560 | -
3HAD8M10: 8-methyl-3-hydroxy-decanoyl-ACP hydro-lyase | 8-methyl-3-hydroxy-decanoyl-ACP -> 8-methyl-trans-dec-2-enoyl-ACP + H2O | cytoplasm | 4.2.1.59 | - | -
EAR8M10x: 8-methyl-trans-dec-2-enoyl-ACPNAD+ oxidoreductase (A-specific) | 8-methyl-trans-dec-2-enoyl-ACP + H+ + NADH -> 8-methyl-decanoyl-ACP + NAD+ | cytoplasm | 1.3.1.9 | AYS36_RS01370 | -
3OAS8M10: 8-methyl-decanoyl-ACPmalonyl-[acyl-carrier-protein] C-acyltransferase (decarboxylating) | 8-methyl-decanoyl-ACP + H+ + Malonyl-[acyl-carrier protein] -> 10-methyl-3-oxo-dodecanoyl-ACP + acyl carrier protein + CO2 | cytoplasm | 2.3.1.41 | AYS36_RS01405 and AYS36_RS03845 | -
3OAR10M12: 10-methyl-3-oxo-dodecanoyl-ACPNADP+ oxidoreductase | 10-methyl-3-oxo-dodecanoyl-ACP + H+ + NADPH <-> 10-methyl-3-hydroxy-dodecanoyl-ACP + NADP+ | cytoplasm | 1.1.1.100 | AYS36_RS03855 or AYS36_RS02560 | -
3HAD10M12: 10-methyl-3-hydroxy-dodecanoyl-ACP hydro-lyase | 10-methyl-3-hydroxy-dodecanoyl-ACP -> 10-methyl-trans-dodec-2-enoyl-ACP + H2O | cytoplasm | 4.2.1.59 | - | -
EAR10M12x: 10-methyl-trans-dodec-2-enoyl-ACPNAD+ oxidoreductase (A-specific) | 10-methyl-trans-dodec-2-enoyl-ACP + H+ + NADH -> 10-methyl-dodecanoyl-ACP + NAD+ | cytoplasm | 1.3.1.9 | AYS36_RS01370 | -
3OAS10M12: 10-methyl-dodecanoyl-ACPmalonyl-[acyl-carrier-protein] C-acyltransferase (decarboxylating) | 10-methyl-dodecanoyl-ACP + H+ + Malonyl-[acyl-carrier protein] -> 12-methyl-3-oxo-tetra-decanoyl-ACP + acyl carrier protein + CO2 | cytoplasm | 2.3.1.41 | AYS36_RS01405 and AYS36_RS03845 | -
3OAR12M14: 12-methyl-3-oxo-tetra-decanoyl-ACPNADP+ oxidoreductase | 12-methyl-3-oxo-tetra-decanoyl-ACP + H+ + NADPH <-> 12-methyl-3-hydroxy-tetra-decanoyl-ACP + NADP+ | cytoplasm | 1.1.1.100 | AYS36_RS02560 or AYS36_RS03855 | -
3HAD12M14: 12-methyl-3-hydroxy-tetra-decanoyl-ACP hydro-lyase | 12-methyl-3-hydroxy-tetra-decanoyl-ACP -> 12-methyl-trans-tetra-dec-2-enoyl-ACP + H2O | cytoplasm | 4.2.1.59 | - | -
EAR12M14x: 12-methyl-trans-tetra-dec-2-enoyl-ACPNAD+ oxidoreductase (A-specific) | 12-methyl-trans-tetra-dec-2-enoyl-ACP + H+ + NADH -> 12-methyl-tetra-decanoyl-ACP + NAD+ | cytoplasm | 1.3.1.9 | AYS36_RS01370 | -
3OAS12M14: 12-methyl-tetra-decanoyl-ACPmalonyl-[acyl-carrier-protein] C-acyltransferase (decarboxylating) | 12-methyl-tetra-decanoyl-ACP + H+ + Malonyl-[acyl-carrier protein] -> 14-methyl-3-oxo-hexa-decanoyl-ACP + acyl carrier protein + CO2 | cytoplasm | 2.3.1.41 | AYS36_RS01405 and AYS36_RS03845 | -
3OAR14M16: 14-methyl-3-oxo-hexa-decanoyl-ACPNADP+ oxidoreductase | 14-methyl-3-oxo-hexa-decanoyl-ACP + H+ + NADPH <-> 14-methyl-3-hydroxy-hexa-decanoyl-ACP + NADP+ | cytoplasm | 1.1.1.100 | AYS36_RS03855 or AYS36_RS02560 | -
3HAD14M16: 14-methyl-3-hydroxy-hexa-decanoyl-ACP hydro-lyase | 14-methyl-3-hydroxy-hexa-decanoyl-ACP -> 14-methyl-trans-hexa-dec-2-enoyl-ACP + H2O | cytoplasm | 4.2.1.59 | - | -
EAR14M16x: 14-methyl-trans-hexa-dec-2-enoyl-ACPNAD+ oxidoreductase (A-specific) | 14-methyl-trans-hexa-dec-2-enoyl-ACP + H+ + NADH -> 14-methyl-hexa-decanoyl-ACP + NAD+ | cytoplasm | 1.3.1.9 | AYS36_RS01370 | -
EAR10M11x: 10-methyl-trans-undec-2-enoyl-ACPNAD+ oxidoreductase (A-specific) | 10-methyl-trans-undec-2-enoyl-ACP + H+ + NADH -> 10-methyl-undecanoyl-ACP + NAD+ | cytoplasm | 1.3.1.9 | AYS36_RS01370 | -
3OAS10M11: 10-methyl-undecanoyl-ACPmalonyl-[acyl-carrier-protein] C-acyltransferase (decarboxylating) | 10-methyl-undecanoyl-ACP + H+ + Malonyl-[acyl-carrier protein] -> 12-methyl-3-oxo-tridecanoyl-ACP + acyl carrier protein + CO2 | cytoplasm | 2.3.1.41 | AYS36_RS01405 and AYS36_RS03845 | -
3OAR12M13: 12-methyl-3-oxo-tridecanoyl-ACPNADP+ oxidoreductase | 12-methyl-3-oxo-tridecanoyl-ACP + H+ + NADPH <-> 12-methyl-3-hydroxy-tridecanoyl-ACP + NADP+ | cytoplasm | 1.1.1.100 | AYS36_RS03855 or AYS36_RS02560 | -
EAR12M13x: 12-methyl-trans-tridec-2-enoyl-ACPNAD+ oxidoreductase (A-specific) | 12-methyl-trans-tridec-2-enoyl-ACP + H+ + NADH -> 12-methyl-tridecanoyl-ACP + NAD+ | cytoplasm | 1.3.1.9 | AYS36_RS01370 | -
3OAS12M13: 12-methyl-tridecanoyl-ACPmalonyl-[acyl-carrier-protein] C-acyltransferase (decarboxylating) | 12-methyl-tridecanoyl-ACP + H+ + Malonyl-[acyl-carrier protein] -> 14-methyl-3-oxo-pentadecanoyl-ACP + acyl carrier protein + CO2 | cytoplasm | 2.3.1.41 | AYS36_RS03845 and AYS36_RS01405 | -
3OAR14M15: 14-methyl-3-oxo-pentadecanoyl-ACPNADP+ oxidoreductase | 14-methyl-3-oxo-pentadecanoyl-ACP + H+ + NADPH <-> 14-methyl-3-hydroxy-pentadecanoyl-ACP + NADP+ | cytoplasm | 1.1.1.100 | AYS36_RS03855 or AYS36_RS02560 | -
EAR14M15x: 14-methyl-trans-pentadec-2-enoyl-ACPNAD+ oxidoreductase (A-specific) | 14-methyl-trans-pentadec-2-enoyl-ACP + H+ + NADH -> 14-methyl-pentadecanoyl-ACP + NAD+ | cytoplasm | 1.3.1.9 | AYS36_RS01370 | -
EAR4M5x: 4-methyl-trans-pent-2-enoyl-ACPNAD+ oxidoreductase (A-specific) | 4-methyl-trans-pent-2-enoyl-ACP + H+ + NADH -> 4-methyl-pentanoyl-ACP + NAD+ | cytoplasm | 1.3.1.9 | AYS36_RS01370 | -
3OAS4M5: 4-methyl-pentanoyl-ACPmalonyl-[acyl-carrier-protein] C-acyltransferase (decarboxylating) | 4-methyl-pentanoyl-ACP + H+ + Malonyl-[acyl-carrier protein] -> 6-methyl-3-oxo-heptanoyl-ACP + acyl carrier protein + CO2 | cytoplasm | 2.3.1.41 | AYS36_RS03845 and AYS36_RS01405 | -
3OAR6M7: 6-methyl-3-oxo-heptanoyl-ACPNADP+ oxidoreductase | 6-methyl-3-oxo-heptanoyl-ACP + H+ + NADPH <-> 6-methyl-3-hydroxy-heptanoyl-ACP + NADP+ | cytoplasm | 1.1.1.100 | AYS36_RS02560 or AYS36_RS03855 | -
EAR6M7x: 6-methyl-trans-hept-2-enoyl-ACPNAD+ oxidoreductase (A-specific) | 6-methyl-trans-hept-2-enoyl-ACP + H+ + NADH -> 6-methyl-heptanoyl-ACP + NAD+ | cytoplasm | 1.3.1.9 | AYS36_RS01370 | -
3OAS6M7: 6-methyl-heptanoyl-ACPmalonyl-[acyl-carrier-protein] C-acyltransferase (decarboxylating) | 6-methyl-heptanoyl-ACP + H+ + Malonyl-[acyl-carrier protein] -> 8-methyl-3-oxo-nonanoyl-ACP + acyl carrier protein + CO2 | cytoplasm | 2.3.1.41 | AYS36_RS01405 and AYS36_RS03845 | -
3OAR8M9: 8-methyl-3-oxo-nonanoyl-ACPNADP+ oxidoreductase | 8-methyl-3-oxo-nonanoyl-ACP + H+ + NADPH <-> 8-methyl-3-hydroxy-nonanoyl-ACP + NADP+ | cytoplasm | 1.1.1.100 | AYS36_RS03855 or AYS36_RS02560 | -
EAR8M9x: 8-methyl-trans-non-2-enoyl-ACPNAD+ oxidoreductase (A-specific) | 8-methyl-trans-non-2-enoyl-ACP + H+ + NADH -> 8-methyl-nonanoyl-ACP + NAD+ | cytoplasm | 1.3.1.9 | AYS36_RS01370 | -
3OAS8M9: 8-methyl-nonanoyl-ACPmalonyl-[acyl-carrier-protein] C-acyltransferase (decarboxylating) | 8-methyl-nonanoyl-ACP + H+ + Malonyl-[acyl-carrier protein] -> 10-methyl-3-oxo-undecanoyl-ACP + acyl carrier protein + CO2 | cytoplasm | 2.3.1.41 | AYS36_RS03845 and AYS36_RS01405 | -
3OAR10M11: 10-methyl-3-oxo-undecanoyl-ACPNADP+ oxidoreductase | 10-methyl-3-oxo-undecanoyl-ACP + H+ + NADPH <-> 10-methyl-3-hydroxy-undecanoyl-ACP + NADP+ | cytoplasm | 1.1.1.100 | AYS36_RS03855 or AYS36_RS02560 | -
KAS14: beta-ketoacyl-ACP synthase | Acetyl-ACP + H+ + Malonyl-[acyl-carrier protein] -> acyl carrier protein + Acetoacetyl-ACP + CO2 | cytoplasm | 2.3.1.41 | AYS36_RS03845 and AYS36_RS01405 | -
3OAR40: 3-oxoacyl-[acyl-carrier-protein] reductase (n-C4:0) | Acetoacetyl-ACP + H+ + NADPH <-> (3R)-3-Hydroxyacyl-[acyl-carrier protein] + NADP+ | cytoplasm | 1.1.1.100 | AYS36_RS02560 or AYS36_RS03855 or WP_001160858.1 | -
3HAD40: 3-hydroxyacyl-[acyl-carrier-protein] dehydratase (n-C4:0) | (3R)-3-Hydroxyacyl-[acyl-carrier protein] -> But-2-enoyl-[acyl-carrier protein] + H2O | cytoplasm | 4.2.1.59 | - | -
EAR40x: enoyl-[acyl-carrier-protein] reductase (NADH) (n-C4:0) | But-2-enoyl-[acyl-carrier protein] + H+ + NADH -> Butyryl-ACP (n-C4:0ACP) + NAD+ | cytoplasm | 1.3.1.9 | AYS36_RS01370 | -
3OAS60: 3-oxoacyl-[acyl-carrier-protein] synthase (n-C6:0) | Butyryl-ACP (n-C4:0ACP) + H+ + Malonyl-[acyl-carrier protein] -> 3-Oxohexanoyl-[acyl-carrier protein] + acyl carrier protein + CO2 | cytoplasm | 2.3.1.41 | AYS36_RS03845 and AYS36_RS01405 | -
3OAR60: 3-oxoacyl-[acyl-carrier-protein] reductase (n-C6:0) | 3-Oxohexanoyl-[acyl-carrier protein] + H+ + NADPH <-> (R)-3-Hydroxyhexanoyl-[acyl-carrier protein] + NADP+ | cytoplasm | 1.1.1.100 | AYS36_RS02560 or AYS36_RS03855 or WP_001160858.1 | -
3HAD60: 3-hydroxyacyl-[acyl-carrier-protein] dehydratase (n-C6:0) | (R)-3-Hydroxyhexanoyl-[acyl-carrier protein] -> H2O + trans-Hex-2-enoyl-[acyl-carrier protein] | cytoplasm | 4.2.1.59 | - | -
EAR60x: enoyl-[acyl-carrier-protein] reductase (NADH) (n-C6:0) | H+ + NADH + trans-Hex-2-enoyl-[acyl-carrier protein] -> Hexanoyl-ACP (n-C6:0ACP) + NAD+ | cytoplasm | 1.3.1.9 | AYS36_RS01370 | -
3OAS80: 3-oxoacyl-[acyl-carrier-protein] synthase (n-C8:0) | H+ + Hexanoyl-ACP (n-C6:0ACP) + Malonyl-[acyl-carrier protein] -> 3-Oxooctanoyl-[acyl-carrier protein] + acyl carrier protein + CO2 | cytoplasm | 2.3.1.41 | AYS36_RS01405 and AYS36_RS03845 | -
3OAR80: 3-oxoacyl-[acyl-carrier-protein] reductase (n-C8:0) | 3-Oxooctanoyl-[acyl-carrier protein] + H+ + NADPH <-> (R)-3-Hydroxyoctanoyl-[acyl-carrier protein] + NADP+ | cytoplasm | 1.1.1.100 | AYS36_RS02560 or AYS36_RS03855 or WP_001160858.1 | -
3HAD80: 3-hydroxyacyl-[acyl-carrier-protein] dehydratase (n-C8:0) | (R)-3-Hydroxyoctanoyl-[acyl-carrier protein] -> H2O + trans-Oct-2-enoyl-[acyl-carrier protein] | cytoplasm | 4.2.1.59 | - | -
EAR80x: enoyl-[acyl-carrier-protein] reductase (NADH) (n-C8:0) | H+ + NADH + trans-Oct-2-enoyl-[acyl-carrier protein] -> NAD+ + Octanoyl-ACP (n-C8:0ACP) | cytoplasm | 1.3.1.9 | AYS36_RS01370 | -
3OAS100: 3-oxoacyl-[acyl-carrier-protein] synthase (n-C10:0) | H+ + Malonyl-[acyl-carrier protein] + Octanoyl-ACP (n-C8:0ACP) -> 3-Oxodecanoyl-[acyl-carrier protein] + acyl carrier protein + CO2 | cytoplasm | 2.3.1.41 | AYS36_RS03845 and AYS36_RS01405 | -
3OAR100: 3-oxoacyl-[acyl-carrier-protein] reductase (n-C10:0) | 3-Oxodecanoyl-[acyl-carrier protein] + H+ + NADPH <-> (R)-3-Hydroxydecanoyl-[acyl-carrier protein] + NADP+ | cytoplasm | 1.1.1.100 | AYS36_RS02560 or AYS36_RS03855 or WP_001160858.1 | -
3HAD100: 3-hydroxyacyl-[acyl-carrier-protein] dehydratase (n-C10:0) | (R)-3-Hydroxydecanoyl-[acyl-carrier protein] -> H2O + trans-Dec-2-enoyl-[acyl-carrier protein] | cytoplasm | 4.2.1.59 | - | -
EAR100x: enoyl-[acyl-carrier-protein] reductase (NADH) (n-C10:0) | H+ + NADH + trans-Dec-2-enoyl-[acyl-carrier protein] -> Decanoyl-ACP (n-C10:0ACP) + NAD+ | cytoplasm | 1.3.1.9 | AYS36_RS01370 | -
3OAS120: 3-oxoacyl-[acyl-carrier-protein] synthase (n-C12:0) | Decanoyl-ACP (n-C10:0ACP) + H+ + Malonyl-[acyl-carrier protein] -> 3-Oxododecanoyl-[acyl-carrier protein] + acyl carrier protein + CO2 | cytoplasm | 2.3.1.41 | AYS36_RS03845 and AYS36_RS01405 | -
3OAR120: 3-oxoacyl-[acyl-carrier-protein] reductase (n-C12:0) | 3-Oxododecanoyl-[acyl-carrier protein] + H+ + NADPH <-> (R)-3-Hydroxydodecanoyl-[acyl-carrier protein] + NADP+ | cytoplasm | 1.1.1.100 | AYS36_RS02560 or AYS36_RS03855 or WP_001160858.1 | -
3HAD120: 3-hydroxyacyl-[acyl-carrier-protein] dehydratase (n-C12:0) | (R)-3-Hydroxydodecanoyl-[acyl-carrier protein] -> H2O + trans-Dodec-2-enoyl-[acyl-carrier protein] | cytoplasm | 4.2.1.59 | - | -
EAR120x: enoyl-[acyl-carrier-protein] reductase (NADH) (n-C12:0) | H+ + NADH + trans-Dodec-2-enoyl-[acyl-carrier protein] -> Dodecanoyl-ACP (n-C12:0ACP) + NAD+ | cytoplasm | 1.3.1.9 | AYS36_RS01370 | -
3OAS140: 3-oxoacyl-[acyl-carrier-protein] synthase (n-C14:0) | Dodecanoyl-ACP (n-C12:0ACP) + H+ + Malonyl-[acyl-carrier protein] -> 3-Oxotetradecanoyl-[acyl-carrier protein] + acyl carrier protein + CO2 | cytoplasm | 2.3.1.41 | AYS36_RS03845 and AYS36_RS01405 | -
3OAR140: 3-oxoacyl-[acyl-carrier-protein] reductase (n-C14:0) | 3-Oxotetradecanoyl-[acyl-carrier protein] + H+ + NADPH <-> (R)-3-Hydroxytetradecanoyl-[acyl-carrier protein] + NADP+ | cytoplasm | 1.1.1.100 | AYS36_RS03855 or AYS36_RS02560 or WP_001160858.1 | -
3HAD140: 3-hydroxyacyl-[acyl-carrier-protein] dehydratase (n-C14:0) | (R)-3-Hydroxytetradecanoyl-[acyl-carrier protein] -> H2O + trans-Tetradec-2-enoyl-[acyl-carrier protein] | cytoplasm | 4.2.1.59 | - | -
EAR140x: enoyl-[acyl-carrier-protein] reductase (NADH) (n-C14:0) | H+ + NADH + trans-Tetradec-2-enoyl-[acyl-carrier protein] -> Myristoyl-ACP (n-C14:0ACP) + NAD+ | cytoplasm | 1.3.1.9 | AYS36_RS01370 | -
3OAS160: 3-oxoacyl-[acyl-carrier-protein] synthase (n-C16:0) | H+ + Malonyl-[acyl-carrier protein] + Myristoyl-ACP (n-C14:0ACP) -> 3-Oxohexadecanoyl-[acyl-carrier protein] + acyl carrier protein + CO2 | cytoplasm | 2.3.1.41 | AYS36_RS01405 and AYS36_RS03845 | -
3OAR160: 3-oxoacyl-[acyl-carrier-protein] reductase (n-C16:0) | 3-Oxohexadecanoyl-[acyl-carrier protein] + H+ + NADPH <-> R-3-hydroxypalmitoyl-[acyl-carrier protein] + NADP+ | cytoplasm | 1.1.1.100 | AYS36_RS02560 or AYS36_RS03855 or WP_001160858.1 | -
3HAD160: 3-hydroxyacyl-[acyl-carrier-protein] dehydratase (n-C16:0) | R-3-hydroxypalmitoyl-[acyl-carrier protein] -> H2O + trans-Hexadec-2-enoyl-[acyl-carrier protein] | cytoplasm | 4.2.1.59 | - | -
EAR160x: enoyl-[acyl-carrier-protein] reductase (NADH) (n-C16:0) | H+ + NADH + trans-Hexadec-2-enoyl-[acyl-carrier protein] -> NAD+ + Palmitoyl-ACP (n-C16:0ACP) | cytoplasm | 1.3.1.9 | AYS36_RS01370 | -
3OAS180: 3-oxoacyl-[acyl-carrier-protein] synthase (n-C18:0) | H+ + Malonyl-[acyl-carrier protein] + Palmitoyl-ACP (n-C16:0ACP) -> 3-Oxooctadecanoyl-[acyl-carrier protein] + acyl carrier protein + CO2 | cytoplasm | 2.3.1.41 | AYS36_RS03845 and AYS36_RS01405 | -
3OAR180: 3-oxoacyl-[acyl-carrier-protein] reductase (n-C18:0) | 3-Oxooctadecanoyl-[acyl-carrier protein] + H+ + NADPH <-> (R)-3-Hydroxyoctadecanoyl-[acyl-carrier protein] + NADP+ | cytoplasm | 1.1.1.100 | AYS36_RS03855 or AYS36_RS02560 | -
3HAD180: 3-hydroxyacyl-[acyl-carrier-protein] dehydratase (n-C18:0) | (R)-3-Hydroxyoctadecanoyl-[acyl-carrier protein] -> H2O + trans-octadec-2-enoyl-[acyl-carrier protein] | cytoplasm | 4.2.1.59 | - | -
EAR180x: enoyl-[acyl-carrier-protein] reductase (NADH) (n-C18:0) | H+ + NADH + trans-octadec-2-enoyl-[acyl-carrier protein] -> NAD+ + Octadecanoyl-ACP (n-C18:0ACP) | cytoplasm | 1.3.1.9 | AYS36_RS01370 | -
r1314: Fatty Acid Synthase Polyunsaturated Fatty Acid Biosynthesis | 3-Oxostearoyl-ACP + H+ + NADPH -> 3-Hydroxystearoyl-ACP + NADP+ | cytoplasm | 2.3.1.85 | WP_001160858.1 | -

Genes: AYS36_RS02560, AYS36_RS03855, WP_001160858.1, AYS36_RS03845, AYS36_RS01405, AYS36_RS01370